EMBL GEMs Prevotella copri DSM 18205: Lipopolysaccharide Biosynthesis / Recycling
Organism: Prevotella copri DSM 18205
49 reactions and 19 genes.
The model file names no subsystems; reactions are grouped by the subsystem or pathway that their identifiers have in BiGG, VMH, KEGG or MetaCyc, so a group may be only a fragment of its pathway.

reaction | equation | compartment | EC | gene rule | PMID
KDOPS: 3-deoxy -D-manno-octulosonic -acid 8-phosphate synthase | D-Arabinose 5-phosphate + H2O + Phosphoenolpyruvate => 3-Deoxy-D-manno-octulosonate 8-phosphate + Phosphate | cytosol | 2.5.1.55 | kdsA [WP_006846385_1] | -
KDOPP: 3-deoxy-manno-octulosonate-8-phosphatase | H2O + 3-Deoxy-D-manno-octulosonate 8-phosphate => 3-Deoxy-D-manno-2-octulosonate + Phosphate | cytosol | 3.1.3.45 | LK433_RS08545 [WP_006848677_1] | -
KDOCT2: 3-deoxy-manno-octulosonate cytidylyltransferase | CTP + 3-Deoxy-D-manno-2-octulosonate => CMP-3-deoxy-D-manno-octulosonate + Diphosphate | cytosol | 2.7.7.38 | kdsB [WP_006846719_1] | -
MOAT: 3-deoxy-D-manno-octulosonic acid transferase | CMP-3-deoxy-D-manno-octulosonate + 2,3,2'3'-Tetrakis(beta-hydroxymyristoyl)-D-glucosaminyl-1,6-beta-D-glucosamine 1,4'-bisphosphate => CMP + H+ + KDO-lipid IV(A) | cytosol | 2.4.99.12 | LK433_RS00645 [WP_040553634_1] | -
MOAT2: 3-deoxy-D-manno-octulosonic acid transferase | CMP-3-deoxy-D-manno-octulosonate + KDO-lipid IV(A) => CMP + H+ + KDO(2)-lipid IV(A) | cytosol | 2.4.99.13 | LK433_RS00645 [WP_040553634_1] | -
EDTXS1: Endotoxin Synthesis (lauroyl transferase) | Dodecanoyl-ACP (n-C12:0ACP) + KDO(2)-lipid IV(A) => Acyl carrier protein + KDO(2)-lipid IV(A) with laurate | cytosol | 2.3.1.241 | LK433_RS02745 [WP_006848120_1] | -
UAGAAT: UDP-N-acetylglucosamine acyltransferase | (R)-3-Hydroxytetradecanoyl-[acyl-carrier protein] + UDP-N-acetyl-D-glucosamine <=> Acyl carrier protein + UDP-3-O-(3-hydroxytetradecanoyl)-N-acetylglucosamine | cytosol | 2.3.1.129 | lpxA [WP_006847229_1] or lpxA [WP_006849066_1] or (lpxA [WP_006847229_1] and LK433_RS02385 [WP_006848240_1]) | -
UAGAATN: UDP-2-N-acetylglucose-2,3-diamine acyltransferase | (R)-3-Hydroxytetradecanoyl-[acyl-carrier protein] + UDP-2-N-acetylglucose-2,3-diamine <=> Acyl carrier protein + H+ + UDP-3-N-(3-hydroxytetradecanoyl)-2-N-acetylglucosediamine | cytosol | - | lpxA [WP_006847229_1] or lpxA [WP_006849066_1] | -
UHGADAN: UDP-3-N-2-N-acetylglucosediamine deacetylase | H2O + UDP-3-N-(3-hydroxytetradecanoyl)-2-N-acetylglucosediamine => Acetate + UDP-3-N-(3-hydroxytetradecanoyl)-glucose-2,3-diamine | cytosol | - | - | -
U23GAATN: UDP-3-N-(3-hydroxymyristoyl)glucosediamine 2-N-acyltransferase | (R)-3-Hydroxytetradecanoyl-[acyl-carrier protein] + UDP-3-N-(3-hydroxytetradecanoyl)-glucose-2,3-diamine => Acyl carrier protein + H+ + UDP-2,3-bis(3-hydroxytetradecanoyl)glucosediamine | cytosol | - | lpxD [WP_006847231_1] | -
LPADSSN: Lipid A disaccaride synthase (glucosediaminyl) | 2,3-Bis(3-hydroxytetradecanoyl)-beta-D-glucosediamine 1-phosphate + UDP-2,3-bis(3-hydroxytetradecanoyl)glucosediamine => H+ + UDP + Lipid A Disaccharide (glucosediaminyl) | cytosol | - | WP_006847148.1 | -
TDSKN: Tetraacyldisaccharide 4'kinase (glucosediaminyl) | ATP + Lipid A Disaccharide (glucosediaminyl) => ADP + H+ + 2,3,2'3'-Tetrakis(beta-hydroxymyristoyl)-D-glucosaminyl-1,6-beta-D-glucosediaminyl 1,4'-bisphosphate | cytosol | - | lpxK [WP_006846279_1] | -
MOATN: 3-deoxy-D-manno-octulosonic acid transferase (glucosediaminyl) | CMP-3-deoxy-D-manno-octulosonate + 2,3,2'3'-Tetrakis(beta-hydroxymyristoyl)-D-glucosaminyl-1,6-beta-D-glucosediaminyl 1,4'-bisphosphate => CMP + H+ + KDO-lipid IV(A) (glucosediaminyl) | cytosol | - | LK433_RS00645 [WP_040553634_1] | -
MOAT2N: 3-deoxy-D-manno-octulosonic acid transferase (glucosediaminyl) | CMP-3-deoxy-D-manno-octulosonate + KDO-lipid IV(A) (glucosediaminyl) => CMP + H+ + KDO(2)-lipid IV(A) (glucosediaminyl) | cytosol | - | LK433_RS00645 [WP_040553634_1] | -
EDTXS1N: Endotoxin Synthesis (lauroyl transferase) (glucosediaminyl) | Dodecanoyl-ACP (n-C12:0ACP) + KDO(2)-lipid IV(A) (glucosediaminyl) => Acyl carrier protein + KDO(2)-lipid IV(A) with laurate (glucosediaminyl) | cytosol | - | - | -
EDTXS2N: Endotoxin Synthesis (myristoyl transferase) (glucosediaminyl) | Myristoyl-ACP (n-C14:0ACP) + KDO(2)-lipid IV(A) with laurate (glucosediaminyl) => Acyl carrier protein + KDO(2)-lipid (A) (glucosediaminyl) | cytosol | - | - | -
HEPT1N: Heptosyltransferase I (LPS core synthesis) (glucosediaminyl) | ADP-L-glycero-D-manno-heptose + KDO(2)-lipid (A) (glucosediaminyl) => ADP + H+ + Heptosyl-kdo2-lipidA (glucosediaminyl) | cytosol | - | - | -
HEPT2N: Heptosyltransferase II (LPS core synthesis) (glucosediaminyl) | ADP-L-glycero-D-manno-heptose + Heptosyl-kdo2-lipidA (glucosediaminyl) => ADP + H+ + Heptosyl-heptosyl-kdo2-lipidA (glucosediaminyl) | cytosol | - | LK433_RS02395 [WP_006848238_1] | -
GLCTR4N: Glucosyltransferase (LPS core synthesis) (glucosediamine) (glucosyl-(1->4Hep1)-heptosyl-(1->3)-heptosyl-(1->5)-kdo2-lipidA) | UDPglucose + Heptosyl-heptosyl-kdo2-lipidA (glucosediaminyl) => H+ + UDP + Glucosyl-heptosyl-heptosyl-kdo2-lipidA (glucosediamine) | cytosol | - | - | -
HEPT5N: Heptosyltransferase (LPS core synthesis) (glucosediamine) (heptosyl-(1->3Hep2)-glucosyl-(1->4Hep1)-heptosyl-(1->3)-heptosyl-(1->5)-kdo2-lipidA) | ADP-L-glycero-D-manno-heptose + Glucosyl-heptosyl-heptosyl-kdo2-lipidA (glucosediamine) => ADP + H+ + Heptosyl-glucosyl-heptosyl-heptosyl-kdo2-lipidA (glucosediamine) | cytosol | - | - | -
GM2LIPAabcpp: Geobacter metallireucens modelified lipid A transport via ABC system (periplasm) | ATP [cytosol] + H2O [cytosol] + Heptosyl-glucosyl-heptosyl-heptosyl-kdo2-lipidA (glucosediamine) [cytosol] => ADP [cytosol] + H+ [cytosol] + Phosphate [cytosol] + Heptosyl-glucosyl-heptosyl-heptosyl-kdo2-lipidA (glucosediamine) [periplasm] | several | - | LK433_RS02750 [WP_006848119_1] | -
LA4NTGM2pp: 4-amino-4-deoxy-L-arabinotransferase (LPS lipid A modification, periplasmic face of membrane)) | Undecaprenyl phosphate-4-amino-4-deoxy-L-arabinose + Heptosyl-glucosyl-heptosyl-heptosyl-kdo2-lipidA (glucosediamine) => Undecaprenyl phosphate + 4-Amino-4-deoxy-L-arabinose modified core oligosaccharide lipid A (G. metallireducens, variant 2) | periplasm | - | - | -
GM2LIPAabctex: G. metallireducens core lipid A transport via ABC system (periplasm to extracellular) | ATP [cytosol] + H2O [cytosol] + 4-Amino-4-deoxy-L-arabinose modified core oligosaccharide lipid A (G. metallireducens, variant 2) [periplasm] => ADP [cytosol] + H+ [cytosol] + Phosphate [cytosol] + 4-Amino-4-deoxy-L-arabinose modified core oligosaccharide lipid A (G. metallireducens, variant 2) [extracellular space] | several | - | - | -
UDCPPtppi: Undecaprenyl phosphate transport (cytoplasm to periplasm) | Undecaprenyl phosphate [periplasm] => Undecaprenyl phosphate [cytosol] | several | - | - | -
OGLT: Galactosyltransferase LPS O antigen biosynthesis | Undecaprenyl phosphate + UDPgalactose => UMP + Undecaprenyl-diphosphate-galactose | cytosol | - | - | -
ORLT: Rhamnosyl transferase LPS O antigen biosynthesis | DTDP-L-rhamnose + Undecaprenyl-diphosphate-galactose => DTDP + H+ + Undecaprenyl-diphosphate-galactose-rhamnose | cytosol | - | - | -
OMLT: Mannosyl transferase LPS O antigen biosynthesis | GDP-D-mannose + Undecaprenyl-diphosphate-galactose-rhamnose => GDP + H+ + Undecaprenyl-diphosphate-galactose-rhamnose-mannose | cytosol | - | - | -
OALT: Abequosyl transferase LPS O antigen biosynthesis | Undecaprenyl-diphosphate-galactose-rhamnose-mannose + CDP-abequose => CDP + H+ + Undecaprenyl diphosphate galactose-rhamnose-mannose-abequose | cytosol | - | - | -
USHDN: UDP-N-2,N-3-di-(3-hydroxyacyl)glucosediamine pyrophosphatase | H2O + UDP-2,3-bis(3-hydroxytetradecanoyl)glucosediamine => 2 H+ + UMP + 2,3-Bis(3-hydroxytetradecanoyl)-beta-D-glucosediamine 1-phosphate | cytosol | - | LK433_RS00920 [WP_006847573_1] | -
UHGADA: UDP-3-O-acetylglucosamine deacetylase | H2O + UDP-3-O-(3-hydroxytetradecanoyl)-N-acetylglucosamine => Acetate + UDP-3-O-(3-hydroxytetradecanoyl)-D-glucosamine | cytosol | 3.5.1.108 | LK433_RS06385 [WP_006847230_1] | -
U23GAAT: UDP-3-O-(3-hydroxymyristoyl)glucosamine acyltransferase | (R)-3-Hydroxytetradecanoyl-[acyl-carrier protein] + UDP-3-O-(3-hydroxytetradecanoyl)-D-glucosamine => Acyl carrier protein + H+ + UDP-2,3-bis(3-hydroxytetradecanoyl)glucosamine | cytosol | 2.3.1.191 | lpxD [WP_006847231_1] | -
LPADSS: Lipid A disaccaride synthase | 2,3-Bis(3-hydroxytetradecanoyl)-beta-D-glucosaminyl 1-phosphate + UDP-2,3-bis(3-hydroxytetradecanoyl)glucosamine => H+ + Lipid A Disaccharide + UDP | cytosol | 2.4.1.182 | WP_006847148.1 | -
TDSK: Tetraacyldisaccharide 4'kinase | ATP + Lipid A Disaccharide => ADP + H+ + 2,3,2'3'-Tetrakis(beta-hydroxymyristoyl)-D-glucosaminyl-1,6-beta-D-glucosamine 1,4'-bisphosphate | cytosol | 2.7.1.130 | lpxK [WP_006846279_1] | -
USHD: UDP-sugar hydrolase | H2O + UDP-2,3-bis(3-hydroxytetradecanoyl)glucosamine => 2 H+ + 2,3-Bis(3-hydroxytetradecanoyl)-beta-D-glucosaminyl 1-phosphate + UMP | cytosol | 3.6.1.54 | LK433_RS00920 [WP_006847573_1] | -
EDTXS2: Endotoxin Synthesis (myristoyl transferase) | KDO(2)-lipid IV(A) with laurate + Myristoyl-ACP (n-C14:0ACP) => Acyl carrier protein + KDO(2)-lipid (A) | cytosol | 2.3.1.243 | - | -
LIPAabcpp: Lipid A transport via ABC system (periplasm) | ATP [cytosol] + H2O [cytosol] + KDO(2)-lipid (A) [cytosol] => ADP [cytosol] + H+ [cytosol] + Phosphate [cytosol] + KDO(2)-lipid (A) [periplasm] | several | - | LK433_RS02750 [WP_006848119_1] | -
PETNT161pp: Phosphoethanolamine transferase (c-C16:1) | KDO(2)-lipid (A) + Phosphatidylethanolamine (dihexadec-9enoyl, n-C16:1) => 1,2-Diacyl-sn-glycerol (dihexadec-9-enoyl, n-C16:1) + Phosphoethanolamine KDO(2)-lipid (A) | periplasm | - | LK433_RS06640 [WP_006847287_1] | -
ENLIPAtex: Phosphoethanolamine lipid A transport via vector (periplasm to extracellular) | Phosphoethanolamine KDO(2)-lipid (A) [periplasm] => Phosphoethanolamine KDO(2)-lipid (A) [extracellular space] | several | - | - | -
PETNT181pp: Phosphoethanolamine transferase (c-C16:1) | KDO(2)-lipid (A) + Phosphatidylethanolamine (dioctadec-11-enoyl, n-C18:1) => 1,2-Diacyl-sn-glycerol (dioctadec-11-enoyl, n-C18:1) + Phosphoethanolamine KDO(2)-lipid (A) | periplasm | - | LK433_RS06640 [WP_006847287_1] | -
S7PI: Sedoheptulose 7-phosphate isomerase | Sedoheptulose 7-phosphate => D-Glycero-D-manno-heptose 7-phosphate | cytosol | 5.3.1.28 | LK433_RS04725 [WP_006849462_1] | -
GMHEPK: D-glycero-D-manno-heptose 7-phosphate kinase | ATP + D-Glycero-D-manno-heptose 7-phosphate => ADP + D-Glycero-D-manno-heptose 1,7-bisphosphate + H+ | cytosol | - | - | -
GMHEPPA: D-glycero-D-manno-heptose 1,7-bisphosphate phosphatase | D-Glycero-D-manno-heptose 1,7-bisphosphate + H2O => D-Glycero-D-manno-heptose 1-phosphate + Phosphate | cytosol | - | gmhB [WP_006849461_1] | -
GMHEPAT: D-glycero-D-manno-hepose 1-phosphate adenyltransferase | ATP + D-Glycero-D-manno-heptose 1-phosphate + H+ => ADP-D-glycero-D-manno-heptose + Diphosphate | cytosol | 2.7.7.70 | - | -
AGMHE: ADP-D-glycero-D-manno-heptose epimerase | ADP-D-glycero-D-manno-heptose => ADP-L-glycero-D-manno-heptose | cytosol | 5.1.3.20 | LK433_RS02765 [WP_006848116_1] | -
UACGAMDH: UDP-N-acetylglucosamine 3-dehydrogenase, NAD-dependent | NAD+ + UDP-N-acetyl-D-glucosamine <=> H+ + NADH + UDP-2-acetamido-2-deoxy-alpha-D-ribo-hexopyranos-3-ulose | cytosol | - | - | -
UACGAMOAT: UDP-2-acetamido-2-deoxy-alpha-D-ribo-hexopyranos-3-ulose 3-aminotransferase | L-Glutamate + UDP-2-acetamido-2-deoxy-alpha-D-ribo-hexopyranos-3-ulose <=> 2-Oxoglutarate + UDP-2-N-acetylglucose-2,3-diamine | cytosol | - | LK433_RS10685 [WP_006846812_1] | -
UDPKAAT: UDP-4''-ketopentose:UDP-4-amino-4-deoxy-L-arabinose aminotransferase | L-Glutamate + UDP-4-keto-pyranose <=> 2-Oxoglutarate + Uridine 5''-diphospho-{beta}-4-deoxy-4-amino-L-arabinose | cytosol | 2.6.1.87 | - | -
UDPGDC: UDP-glucuronate C-4'' decarboxylase | NAD+ + UDP-D-glucuronate => CO2 + NADH + UDP-4-keto-pyranose | cytosol | 1.1.1.305 | - | -
ULA4Ntppi: Transport (cytoplasm to periplasm) | Undecaprenyl phosphate-4-amino-4-deoxy-L-arabinose [cytosol] => Undecaprenyl phosphate-4-amino-4-deoxy-L-arabinose [periplasm] | several | - | - | -

Genes: LK433_RS02765, LK433_RS02745, LK433_RS02750, gmhB, LK433_RS02395, kdsB, LK433_RS08545, kdsA, WP_006847148.1, LK433_RS00645, LK433_RS06640, LK433_RS04725, lpxK, lpxD, LK433_RS10685, lpxA, LK433_RS02385, LK433_RS06385, LK433_RS00920